OptFlux repository model STM_v1.0: Nitrogen Metabolism
Organism: Salmonella enterica subsp. enterica serovar Typhimurium str. LT2
9 reactions and 15 genes.

reaction | equation | compartment | EC | gene rule | PMID
ALLTN: allantoinase | H2O + Allantoin → H + Allantoate | cytosol | 3.5.2.5 | allB | -
NHFRBO: NADHflavorubredoxin oxidoreductase | 2 Nitric-oxide + H + Nicotinamide-adenine-dinucleotide--reduced → H2O + Nicotinamide-adenine-dinucleotide + Nitrous-oxide | cytosol | 1.7.1.14 | STM2840 and ygbD | -
NO3R1bpp: Nitrate reductase Ubiquinol 8 | Ubiquinol-8 [cytosol] + Nitrate [periplasm] → H2O [periplasm] + Ubiquinone-8 [cytosol] + Nitrite [periplasm] | several | - | napB and napA and napC and napG and napH | -
NTRIR3pp: nitrite Reductase Ubiquinole 8 periplasm | 3 Ubiquinol-8 [cytosol] + 2 H [periplasm] + Nitrite [periplasm] → Ammonium [periplasm] + 2 H2O [periplasm] + 3 Ubiquinone-8 [cytosol] | several | - | nrfA and nrfB and nrfC and nrfD | -
NTRIR4pp: nitrite Reductase Menaquinole 8 periplasm | 3 Menaquinol-8 [cytosol] + 2 H [periplasm] + Nitrite [periplasm] → Ammonium [periplasm] + 2 H2O [periplasm] + 3 Menaquinone-8 [cytosol] | several | - | nrfA and nrfB and nrfC and nrfD | -
NO3R2bpp: Nitrate reductase Menaquinol 8  periplasm | Menaquinol-8 [cytosol] + Nitrate [periplasm] → H2O [periplasm] + Menaquinone-8 [cytosol] + Nitrite [periplasm] | several | 1.7.99.4 | napC and napB and napA and napD | -
NODOx: nitric oxide dioxygenase | 2 O2 + 2 Nitric-oxide + Nicotinamide-adenine-dinucleotide--reduced → H + Nicotinamide-adenine-dinucleotide + 2 Nitrate | cytosol | 1.14.12.17 | hmpA | -
NODOy: nitric oxide dioxygenase | 2 O2 + 2 Nitric-oxide + Nicotinamide-adenine-dinucleotide-phosphate--reduced → H + Nicotinamide-adenine-dinucleotide-phosphate + 2 Nitrate | cytosol | 1.14.12.17 | hmpA | -
UGLYCH: Ureidoglycolate hydrolase | 2 H + H2O + --Ureidoglycolate → CO2 + Glyoxylate + 2 Ammonium | cytosol | 3.5.1.116, 3.5.3.19 | allA | -